Transport in an organism or community that the file does not name
Subsystem of Shewanella_SEED_model (YongNie-PKU/GSMM-models), a genome-scale metabolic model of an organism or community that the file does not name. It holds 68 reactions and 77 genes.
The model file names no subsystems; reactions are grouped by the subsystem or pathway that their identifiers have in BiGG, VMH, KEGG or MetaCyc, so a group may be only a fragment of its pathway.

1. Transport of dicarboxylates extracellular, EC 2.A.56.-.-
   H+ [extracellular_0] + Fumarate [extracellular_0] ⇌ H+ [cytosol_0] + Fumarate [cytosol_0]
   Genes: AAN56138.1 or AAN57384.1

2. hydrogenase (ubiquinone-8: 2 protons), EC 1.18.99.1
   2 H+ [cytosol_0] + H2 [cytosol_0] + Ubiquinone-8 [cytosol_0] → 2 H+ [extracellular_0] + Ubiquinol-8 [cytosol_0]
   Genes: unknown genes and AAN56284.1 and unknown genes

3. Transport of succinate extracellular, EC 2.A.56.-.-
   Succinate [extracellular_0] + H+ [extracellular_0] ⇌ Succinate [cytosol_0] + H+ [cytosol_0]
   Genes: AAN56138.1 or AAN57384.1

4. Lead (Pb+2) ABC transporter
   H2O [cytosol_0] + ATP [cytosol_0] + Pb [cytosol_0] → ADP [cytosol_0] + Phosphate [cytosol_0] + H+ [cytosol_0] + Pb [extracellular_0]
   Genes: AAN54744.1

5. phosphate ABC transporter permease protein
   PPi [extracellular_0] + H+ [extracellular_0] ⇌ PPi [cytosol_0] + H+ [cytosol_0]
   Genes: AAN56752.2 or AAN54125.1

6. Transport of putrescine extracellular
   H+ [extracellular_0] + Putrescine [extracellular_0] → H+ [cytosol_0] + Putrescine [cytosol_0]
   Genes: AAN53398.1

7. putrescine/ornithine antiporter
   Ornithine [cytosol_0] + Putrescine [extracellular_0] ⇌ Ornithine [extracellular_0] + Putrescine [cytosol_0]
   Genes: AAN53398.1

8. salicin transport via PEP:Pyr PTS
   Phosphoenolpyruvate [cytosol_0] + Salicin [extracellular_0] ⇌ Pyruvate [cytosol_0] + Salicin-6P [cytosol_0]
   Genes: unknown gene and AAN55277.1 and unknown genes

9. D-glucosamine transport via PEP:Pyr PTS
   Phosphoenolpyruvate [cytosol_0] + GLUM [extracellular_0] ⇌ Pyruvate [cytosol_0] + D-Glucosamine phosphate [cytosol_0]
   Genes: unknown gene and AAN55277.1

10. D-fructose transport via PEP:Pyr PTS
   Phosphoenolpyruvate [cytosol_0] + D-Fructose [extracellular_0] ⇌ Pyruvate [cytosol_0] + D-fructose-1-phosphate [cytosol_0]
   Genes: unknown genes and AAN55277.1

11. mannitol transport via PEP:Pyr PTS
   Phosphoenolpyruvate [cytosol_0] + D-Mannitol [extracellular_0] ⇌ Pyruvate [cytosol_0] + D-mannitol-1-phosphate [cytosol_0]
   Genes: unknown genes and AAN55277.1

12. maltose transport via PEP:Pyr PTS
   Phosphoenolpyruvate [cytosol_0] + Maltose [extracellular_0] ⇌ Pyruvate [cytosol_0] + maltose-6-phosphate [cytosol_0]
   Genes: unknown gene and AAN55277.1 and unknown genes

13. sucrose transport via PEP:Pyr PTS
   Phosphoenolpyruvate [cytosol_0] + Sucrose [extracellular_0] ⇌ Pyruvate [cytosol_0] + 6-Phosphosucrose [cytosol_0]
   Genes: unknown genes and AAN55277.1 and unknown gene

14. Galactitol transport via PEP:Pyr PTS
   Phosphoenolpyruvate [cytosol_0] + Dulcose [extracellular_0] ⇌ Pyruvate [cytosol_0] + Galactitol 1-phosphate [cytosol_0]
   Genes: unknown genes and AAN55277.1 and unknown genes

15. N-Acetyl-D-glucosamine transport via PEP:Pyr PTS
   Phosphoenolpyruvate [cytosol_0] + N-Acetyl-D-glucosamine [extracellular_0] ⇌ Pyruvate [cytosol_0] + N-Acetyl-D-glucosamine 6-phosphate [cytosol_0]
   Genes: unknown gene and AAN55277.1 and unknown genes

16. arbutin transport via PEP:Pyr PTS
   Phosphoenolpyruvate [cytosol_0] + Ursin [extracellular_0] ⇌ Pyruvate [cytosol_0] + Arbutin-6P [cytosol_0]
   Genes: unknown genes and AAN55277.1 and unknown gene

17. D-sorbitol transport via PEP:Pyr PTS
   Phosphoenolpyruvate [cytosol_0] + Sorbitol [extracellular_0] ⇌ Pyruvate [cytosol_0] + Sorbitol 6-phosphate [cytosol_0]
   Genes: unknown gene and AAN55277.1 and unknown genes

18. D-mannose transport via PEP:Pyr PTS
   Phosphoenolpyruvate [cytosol_0] + D-Mannose [extracellular_0] ⇌ Pyruvate [cytosol_0] + D-mannose-6-phosphate [cytosol_0]
   Genes: unknown gene and AAN55277.1 and unknown genes

19. D glucose transport via PEP Pyr PTS
   D-Glucose [extracellular_0] + Phosphoenolpyruvate [cytosol_0] ⇌ Pyruvate [cytosol_0] + D-glucose-6-phosphate [cytosol_0]
   Genes: (AAN55276.1 and AAN54678.1 and AAN54678.1) or (AAN55276.1 and AAN54678.1 and unknown gene and AAN55277.1 and AAN54678.1)

20. trehalose transport via PEP:Pyr PTS
   Phosphoenolpyruvate [cytosol_0] + TRHL [extracellular_0] ⇌ Pyruvate [cytosol_0] + Trehalose 6-phosphate [cytosol_0]
   Genes: unknown gene and AAN55277.1 and unknown genes

21. Cadmium translocating P type ATPase, EC 3.6.3.3, 3.6.3.46, 3.A.3.-.-
   H2O [cytosol_0] + ATP [cytosol_0] + Cd2+ [cytosol_0] → ADP [cytosol_0] + Phosphate [cytosol_0] + H+ [cytosol_0] + Cd2+ [extracellular_0]
   Genes: AAN54744.1

22. H2Ot5
   H2O [cytosol_0] → H2O [extracellular_0]
   Genes: unknown gene

23. Na plus glutamate symport
   L-Glutamate [extracellular_0] + Na+ [extracellular_0] ⇌ L-Glutamate [cytosol_0] + Na+ [cytosol_0]
   Genes: AAN56978.1 or AAN56553.1 or AAN54999.1 or AAN55937.1 or AAN53244.1 or AAN53996.2

24. calcium transport in/out via proton antiporter, EC 2.A.19.-.-
   Ca2+ [cytosol_0] + H+ [extracellular_0] ⇌ Ca2+ [extracellular_0] + H+ [cytosol_0]
   Genes: AAN54074.1

25. NAD(P) transhydrogenase, EC 1.6.1.1
   NADH [cytosol_0] + NADP [cytosol_0] + 2 H+ [extracellular_0] ⇌ NAD [cytosol_0] + NADPH [cytosol_0] + 2 H+ [cytosol_0]
   Genes: AAN56724.1 and unknown gene

26. Ammonia transport via diffusion
   NH3 [extracellular_0] ⇌ NH3 [cytosol_0]
   Genes: AAN53836.2

27. cytochrome oxidase bo3 (ubiquinol-8: 2.5 protons)
   0.5 O2 [cytosol_0] + 2.5 H+ [cytosol_0] + Ubiquinol-8 [cytosol_0] → H2O [cytosol_0] + 2.5 H+ [extracellular_0] + Ubiquinone-8 [cytosol_0]
   Genes: (AAN56284.1 and AAN56283.1) or unknown genes and AAN54978.1 and unknown genes and AAN53686.1 and unknown gene)

28. Hexadecanoate transport via proton symport
   H+ [extracellular_0] + Palmitate [extracellular_0] ⇌ H+ [cytosol_0] + Palmitate [cytosol_0]
   Genes: AAN56105.1 or AAN57203.1

29. spermidine transport via ABC system, EC 3.6.3.31
   H2O [cytosol_0] + ATP [cytosol_0] + Spermidine [extracellular_0] → ADP [cytosol_0] + Phosphate [cytosol_0] + H+ [cytosol_0] + Spermidine [cytosol_0]
   Genes: AAN54339.1 and AAN54341.1 and unknown genes and AAN54340.1 and unknown genes

30. SERt2, EC 2.A.42.-.-
   L-Serine [extracellular_0] + H+ [extracellular_0] ⇌ L-Serine [cytosol_0] + H+ [cytosol_0]
   Genes: AAN53993.1

31. Aspartate-H+ symport
   L-Aspartate [extracellular_0] + H+ [extracellular_0] ⇌ L-Aspartate [cytosol_0] + H+ [cytosol_0]
   Genes: unknown gene and AAN57384.1

32. formate dehydrogenase (quinone-8: 2 protons), EC 1.2.2.1
   Formate [cytosol_0] + 3 H+ [cytosol_0] + Ubiquinone-8 [cytosol_0] → CO2 [cytosol_0] + 2 H+ [extracellular_0] + Ubiquinol-8 [cytosol_0]
   Genes: AAN53188.1 and AAN53190.1 and unknown genes and AAN53189.1 and unknown genes

33. L-alanine transport in via proton symport
   L-Alanine [extracellular_0] + H+ [extracellular_0] ⇌ L-Alanine [cytosol_0] + H+ [cytosol_0]
   Genes: AAN56532.1

34. putrescine transport via ABC system, EC 3.6.3.31
   H2O [cytosol_0] + ATP [cytosol_0] + Putrescine [extracellular_0] → ADP [cytosol_0] + Phosphate [cytosol_0] + H+ [cytosol_0] + Putrescine [cytosol_0]
   Genes: unknown gene and AAN54340.1 and unknown gene and AAN54339.1 and unknown gene and AAN54341.1 and unknown gene

35. NADH dehydrogenase (ubiquinone-8 & 3.5 protons), EC 1.6.5.3
   NADH [cytosol_0] + 4.5 H+ [cytosol_0] + Ubiquinone-8 [cytosol_0] ⇌ NAD [cytosol_0] + 3.5 H+ [extracellular_0] + Ubiquinol-8 [cytosol_0]
   Genes: AAN54087.1 and AAN54093.1 and AAN54083.1 and AAN54090.1 and AAN54092.1 and AAN54089.1 and AAN54084.1 and AAN54085.1 and AAN54088.1 and AAN54094.1 and AAN54086.1 and AAN54082.1 and AAN54092.1 and AAN54091.1

36. L-asparagine transport in via proton symport
   H+ [extracellular_0] + L-Asparagine [extracellular_0] ⇌ H+ [cytosol_0] + L-Asparagine [cytosol_0]
   Genes: AAN57384.1

37. D alanine transport via proton symport, EC 2.A.3.1.-
   H+ [extracellular_0] + D-Alanine [extracellular_0] ⇌ H+ [cytosol_0] + D-Alanine [cytosol_0]
   Genes: AAN56532.1

38. L-lactate reversible transport via proton symport
   H+ [extracellular_0] + L-Lactate [extracellular_0] ⇌ H+ [cytosol_0] + L-Lactate [cytosol_0]
   Genes: AAN54583.1 or AAN53903.1

39. Inorganic phosphate transporter, EC 2.A.20.-.-
   Phosphate [cytosol_0] + H+ [cytosol_0] → Phosphate [extracellular_0] + H+ [extracellular_0]
   Genes: AAN56752.2 or AAN54125.1

40. L-tryptophan transport in via proton symport, EC 2.A.3.1.-
   L-Tryptophan [extracellular_0] + H+ [extracellular_0] ⇌ L-Tryptophan [cytosol_0] + H+ [cytosol_0]
   Genes: AAN57561.2

41. sulfate transporting ATPase, EC 3.6.3.25
   H2O [cytosol_0] + ATP [cytosol_0] + Sulfate [extracellular_0] → ADP [cytosol_0] + Phosphate [cytosol_0] + Sulfate [cytosol_0] + H+ [cytosol_0]
   Genes: AAN55915.1 or ((AAN56587.1 or AAN57613.2) and (AAN56586.1 or AAN57612.1) and (AAN56589.1 or AAN57615.1) and (AAN57614.1 or AAN56588.1))

42. ATP phosphohydrolase ferric ion transporting, EC 3.6.3.30, 7.2.2.e
   H2O [cytosol_0] + ATP [cytosol_0] + fe3 [extracellular_0] → ADP [cytosol_0] + Phosphate [cytosol_0] + H+ [cytosol_0] + fe3 [cytosol_0]
   Genes: unknown gene

43. Proton sodium antiport
   H+ [cytosol_0] + Na+ [extracellular_0] ⇌ H+ [extracellular_0] + Na+ [cytosol_0]
   Genes: AAN55567.1 or AAN54401.1 or (AAN53421.1 or AAN54431.1 or AAN55512.1) or (unknown gene and (AAN55512.1 or AAN54431.1 or AAN53421.1))

44. Tetradecanoate transport via proton symport
   H+ [extracellular_0] + Myristic acid [extracellular_0] ⇌ H+ [cytosol_0] + Myristic acid [cytosol_0]
   Genes: AAN57203.1 or AAN56105.1

45. cobalt transport in/out via permease (no H+)
   Co2+ [cytosol_0] ⇌ Co2+ [extracellular_0]
   Genes: AAN54992.1 or AAN56958.1

46. Nitrate reductase (Ubiquinol-8), EC 1.7.99.4
   2 H+ [cytosol_0] + Nitrate [cytosol_0] + Ubiquinol-8 [cytosol_0] → H2O [cytosol_0] + 2 H+ [extracellular_0] + Nitrite [cytosol_0] + Ubiquinone-8 [cytosol_0]
   Genes: unknown gene and AAN53922.2 and AAN53921.1 and AAN53923.1

47. Mercury (Hg+2) ABC transporter
   H2O [cytosol_0] + ATP [cytosol_0] + Hg2+ [cytosol_0] → ADP [cytosol_0] + Phosphate [cytosol_0] + H+ [cytosol_0] + Hg2+ [extracellular_0]
   Genes: AAN54744.1

48. cytochrome oxidase bd (menaquinol-8: 2 protons)
   0.5 O2 [cytosol_0] + 2 H+ [cytosol_0] + Menaquinol 8 [cytosol_0] → H2O [cytosol_0] + 2 H+ [extracellular_0] + Menaquinone 8 [cytosol_0]
   Genes: AAN56284.1 or AAN53686.1 or AAN56283.1 or AAN54978.1

49. Hypoxanthine ion-coupled transport
   H+ [extracellular_0] + HYXN [extracellular_0] ⇌ H+ [cytosol_0] + HYXN [cytosol_0]
   Genes: AAN54190.1

50. cytochrome-c oxidase (H+/e- = 2), EC 1.9.3.1
   0.5 O2 [cytosol_0] + 6 H+ [cytosol_0] + 2 Cytochrome c2+ [cytosol_0] ⇌ H2O [cytosol_0] + 4 H+ [extracellular_0] + 2 Cytochrome c3+ [cytosol_0]
   Genes: AAN57567.1 and AAN57566.1 and AAN57569.1 and unknown gene

51. thiosulfate transport via ABC system, EC 3.6.3.25, 7.3.2.d
   H2O [cytosol_0] + ATP [cytosol_0] + H2S2O3 [extracellular_0] → ADP [cytosol_0] + Phosphate [cytosol_0] + H+ [cytosol_0] + H2S2O3 [cytosol_0]
   Genes: (AAN57612.1 or AAN56586.1) or (AAN57615.1 or AAN56589.1)

52. TYRt6, EC 2.A.3.1.-
   H+ [extracellular_0] + L-Tyrosine [extracellular_0] ⇌ H+ [cytosol_0] + L-Tyrosine [cytosol_0]
   Genes: AAN54146.1 or AAN55112.1

53. O2 transport via diffusion
   O2 [extracellular_0] ⇌ O2 [cytosol_0]
   Genes: unknown gene

54. Uracil permease, EC 2.A.40.-.-
   H+ [extracellular_0] + Uracil [extracellular_0] ⇌ H+ [cytosol_0] + Uracil [cytosol_0]
   Genes: AAN55895.1

55. Octadecanoate transport via proton symport
   H+ [extracellular_0] + ocdca [extracellular_0] ⇌ H+ [cytosol_0] + ocdca [cytosol_0]
   Genes: AAN56105.1 or AAN57203.1

56. Maltose permease MAL31, EC 2.A.56.-.-
   H+ [extracellular_0] + L-Malate [extracellular_0] ⇌ H+ [cytosol_0] + L-Malate [cytosol_0]
   Genes: AAN57384.1

57. L lysine transport out via proton antiport reversible
   L-Lysine [cytosol_0] + H+ [extracellular_0] ⇌ L-Lysine [extracellular_0] + H+ [cytosol_0]
   Genes: AAN54770.1 or AAN55005.1

58. CO2 transporter via diffusion
   CO2 [extracellular_0] ⇌ CO2 [cytosol_0]
   Genes: unknown gene

59. Heme transport via ABC system
   H2O [cytosol_0] + ATP [cytosol_0] + Heme [extracellular_0] → Phosphate [cytosol_0] + H+ [cytosol_0] + Heme [cytosol_0] + ADP [cytosol_0]
   Genes: unknown gene

60. chlorideion transport out via diffusion
   Cl- [extracellular_0] → Cl- [cytosol_0]
   Genes: unknown gene

61. Trimetaphosphate transport in via proton symport
   H+ [extracellular_0] + Thiamine phosphate [extracellular_0] → Thiamine phosphate [cytosol_0] + H+ [cytosol_0]
   Genes: unknown gene

62. manganese transport in via proton symport, EC 2.A.55.-.-
   H+ [extracellular_0] + Mn2+ [extracellular_0] → H+ [cytosol_0] + Mn2+ [cytosol_0]
   Genes: unknown gene

63. zinc transport via ABC system, EC 3.A.1.15.-, 7.2.2.s
   Zn2+ [extracellular_0] + ATP [cytosol_0] + H2O [cytosol_0] → ADP [cytosol_0] + Phosphate [cytosol_0] + H+ [cytosol_0] + Zn2+ [cytosol_0]
   Genes: unknown gene

64. potassium transport out via proton antiport, EC 2.A.37.-.-
   H+ [cytosol_0] + K+ [extracellular_0] → H+ [extracellular_0] + K+ [cytosol_0]
   Genes: unknown gene

65. Copper transport via ABC system
   H2O [cytosol_0] + ATP [cytosol_0] + Cu2+ [extracellular_0] → ADP [cytosol_0] + Phosphate [cytosol_0] + Cu2+ [cytosol_0] + H+ [cytosol_0]
   Genes: AAN55393.1 or AAN54744.1

66. Copper transporting ATPase, EC 3.6.3.-, 3.6.3.4, 3.A.3.-.-
   H2O [cytosol_0] + ATP [cytosol_0] + Cu2+ [cytosol_0] → ADP [cytosol_0] + Phosphate [cytosol_0] + Cu2+ [extracellular_0] + H+ [cytosol_0]
   Genes: AAN55393.1 or AAN54744.1

67. Mg2 plus importing ATPase, EC 3.6.3.2, 7.2.2.m
   H2O [cytosol_0] + ATP [cytosol_0] + Mg [extracellular_0] → ADP [cytosol_0] + Phosphate [cytosol_0] + H+ [cytosol_0] + Mg [cytosol_0]
   Genes: unknown gene

68. magnesium transport in/out via permease (no H+), EC 1.A.35.-.-
   Mg [cytosol_0] ⇌ Mg [extracellular_0]
   Genes: AAN56958.1 or AAN54992.1